A KEGG organism pathway
Organism: Candidatus Arthromitus sp. SFB-mouse-Yit (Prokaryotes > Bacteria > Clostridia > Neoarthromitus)
The steps and any description are KEGG's general ones. This genome's genes are matched to them by orthology.

Reactions:
* di-trans,poly-cis-Undecaprenyl diphosphate => di-trans,poly-cis-Undecaprenyl phosphate. di-trans,poly-cis-Undecaprenyl diphosphate + H2O <=> di-trans,poly-cis-Undecaprenyl phosphate + Orthophosphate (R05627, EC 3.6.1.27). Catalysed by undecaprenyl-diphosphatase: uppP (MOUSESFB_1145).
* UDP-N-acetyl-D-glucosamine + di-trans,poly-cis-Undecaprenyl phosphate => N-Acetyl-alpha-D-glucosaminyl-diphospho-ditrans,octacis-undecaprenol. UDP-N-acetyl-D-glucosamine + di-trans,poly-cis-Undecaprenyl phosphate <=> N-Acetyl-alpha-D-glucosaminyl-diphospho-ditrans,octacis-undecaprenol + UMP (R12859, EC 2.7.8.33). Catalysed by UDP-GlcNAc:undecaprenyl-phosphate/decaprenyl-phosphate GlcNAc-1-phosphate transferase: wecA (MOUSESFB_1187).
* N-Acetyl-alpha-D-glucosaminyl-diphospho-ditrans,octacis-undecaprenol + UDP-N-acetyl-D-mannosamine => N-Acetyl-beta-D-mannosaminyl-(1->4)-N-acetyl-alpha-D-glucosaminyl-diphospho-ditrans,octacis-undecaprenol. UDP-N-acetyl-D-mannosamine + N-Acetyl-alpha-D-glucosaminyl-diphospho-ditrans,octacis-undecaprenol <=> N-Acetyl-beta-D-mannosaminyl-(1->4)-N-acetyl-alpha-D-glucosaminyl-diphospho-ditrans,octacis-undecaprenol + UDP (R06129, EC 2.4.1.187). Catalysed by N-acetylglucosaminyldiphosphoundecaprenol N-acetyl-beta-D-mannosaminyltransferase: MOUSESFB_0861.
* UDP-D-glucose + 1,2-Diacyl-sn-glycerol => beta-Glc-DAG. UDP-D-glucose + 1,2-Diacyl-sn-glycerol <=> UDP + beta-Glc-DAG (R12898, EC 2.4.1.315). Catalysed by processive 1,2-diacylglycerol beta-glucosyltransferase: MOUSESFB_1197.
* UDP-D-glucose + beta-Glc-DAG => Glc2-DAG. UDP-D-glucose + beta-Glc-DAG <=> UDP + Glc2-DAG (R12899, EC 2.4.1.315). Catalysed by processive 1,2-diacylglycerol beta-glucosyltransferase: MOUSESFB_1197.

Other genes on the map:
* MOUSESFB_0043: cell envelope-related function transcriptional attenuator [K01005; EC 2.7.8.-]
* lytR (MOUSESFB_0049): LytR family transcriptional regulator [K01005; EC 2.7.8.-]

Name of this pathway: Teichoic acid biosynthesis - Candidatus Arthromitus sp. SFB-mouse-Yit
KEGG pathway asm00552
Class: Metabolism > Glycan biosynthesis and metabolism
